AGORA 1.03 Campylobacter coli JV20: Cell wall biosynthesis
Organism: Campylobacter coli JV20
22 reactions and 17 genes.

1. glucosamine-1-phosphate N-acetyltransferase, EC 2.3.1.157, 2.3.1.4
   Acetyl-CoA + D-Glucosamine 1-phosphate → N-Acetyl-D-glucosamine 1-phosphate + CoA + H+  (cytosol)
   Genes: 864566.3.peg.528

2. glutamine synthetase (uaaAgld), EC 6.3.1.2
   ATP + Ammonium + Undecaprenyl-diphospho-N-acetylmuramoyl-(N-acetylglucosamine)-L-alanyl-D-glutamyl-L-lysyl-D-alanyl-D-alanine → ADP + H+ + phosphate + Undecaprenyl-diphospho-N-acetylmuramoyl-(N-acetylglucosamine)-L-alanyl-D-glutaminyl-L-lysyl-D-alanyl-D-alanine  (cytosol)
   Genes: 864566.3.peg.1593

3. Hexadecanoyl(palmitoyl)-glycerol-3-phosphate O-acyltransferase
   Glycerol 3-phosphate + fa6coa,Iso-C16:0 CoA Isohexadecanoyl-CoA ⇌ 1-hexadecanoyl-sn-glycerol 3-phosphate + CoA  (cytosol)
   Genes: 864566.3.peg.1259 and 864566.3.peg.1287

4. phosphoglucosamine mutase, EC 5.4.2.10
   D-Glucosamine 1-phosphate ⇌ D-Glucosamine 6-phosphate  (cytosol)
   Genes: 864566.3.peg.1289 or 864566.3.peg.1648

5. Stearoyl-glycerol-3-phosphate O-acyltransferase
   Glycerol 3-phosphate + Stearoyl-CoA (n-C18:0CoA) → 1-octadecanoyl-sn-glycerol 3-phosphate + CoA  (cytosol)
   Genes: 864566.3.peg.1259 and 864566.3.peg.1287

6. Tetradecanoyl-CoA(myristoyl)-glycerol-3-phosphate O-acyltransferase
   Glycerol 3-phosphate + Tetradecanoyl-CoA (n-C14:0CoA) ⇌ 1-tetradecanoyl-sn-glycerol 3-phosphate + CoA  (cytosol)
   Genes: 864566.3.peg.1259 and 864566.3.peg.1287

7. DTDP-4-Dehydrorhamnose 3, 5-Epimerase, EC 5.1.3.13
   dTDP-4-dehydro-6-deoxy-alpha-D-glucose(2-) → dTDP-4-dehydro-6-deoxy-L-mannose(2-)  (cytosol)
   Genes: 864566.3.peg.1111

8. UDP-N-acetylenolpyruvoylglucosamine reductase, EC 1.3.1.98
   H+ + NADPH + UDP-N-acetyl-3-O-(1-carboxyvinyl)-D-glucosamine → NADP+ + UDP-N-acetylmuramate  (cytosol)
   Genes: 864566.3.peg.996

9. UDP-N-acetylmuramoyl-L-alanine synthetase, EC 6.3.2.8
   L-alanine + ATP + UDP-N-acetylmuramate → ADP + H+ + phosphate + UDP-N-acetylmuramoyl-L-alanine  (cytosol)
   Genes: 864566.3.peg.288

10. UDP-N-acetylmuramoyl-L-alanyl-D-glutamate synthetase, EC 6.3.2.9
   ATP + D-Glutamate + UDP-N-acetylmuramoyl-L-alanine → ADP + H+ + phosphate + UDP-N-acetylmuramoyl-L-alanyl-D-glutamate  (cytosol)
   Genes: 864566.3.peg.1361

11. UDP-N-acetylmuramoyl-L-alanyl-D-glutamyl-meso-2,6-diaminopimelate synthetase, EC 6.3.2.13
   meso-2,6-Diaminoheptanedioate + ATP + UDP-N-acetylmuramoyl-L-alanyl-D-glutamate → ADP + H+ + phosphate + UDP-N-acetylmuramoyl-L-alanyl-D-gamma-glutamyl-meso-2,6-diaminopimelate  (cytosol)
   Genes: 864566.3.peg.826

12. UDP-N-acetylmuramoyl-L-alanyl-D-glutamyl-meso-2,6-diaminopimeloyl-D-alanyl-D-alanine synthetase, EC 6.3.2.10
   D-Alanyl-D-alanine + ATP + UDP-N-acetylmuramoyl-L-alanyl-D-gamma-glutamyl-meso-2,6-diaminopimelate → ADP + H+ + phosphate + UDP-N-acetylmuramoyl-L-alanyl-D-glutamyl-meso-2,6-diaminopimeloyl-D-alanyl-D-alanine  (cytosol)
   Genes: 864566.3.peg.556

13. phospho-N-acetylmuramoyl-pentapeptide-transferase (meso-2,6-diaminopimelate), EC 2.7.8.13
   Undecaprenyl phosphate + UDP-N-acetylmuramoyl-L-alanyl-D-glutamyl-meso-2,6-diaminopimeloyl-D-alanyl-D-alanine → Undecaprenyl-diphospho-N-acetylmuramoyl-L-alanyl-D-glutamyl-meso-2,6-diaminopimeloyl-D-alanyl-D-alanine + UMP  (cytosol)
   Genes: 864566.3.peg.1362

14. UDP-N-acetylglucosamine-N-acetylmuramyl-(pentapeptide)pyrophosphoryl-undecaprenol N-acetylglucosamine transferase, EC 2.4.1.227
   UDP-N-acetyl-alpha-D-glucosamine(2-) + Undecaprenyl-diphospho-N-acetylmuramoyl-L-alanyl-D-glutamyl-meso-2,6-diaminopimeloyl-D-alanyl-D-alanine → H+ + Undecaprenyl-diphospho-N-acetylmuramoyl-(N-acetylglucosamine)-L-ala-D-glu-meso-2,6-diaminopimeloyl-D-ala-D-ala + UDP  (cytosol)
   Genes: 864566.3.peg.310

15. glutamine synthetase (uaagmda), EC 6.3.1.2
   ATP + Ammonium + Undecaprenyl-diphospho-N-acetylmuramoyl-(N-acetylglucosamine)-L-ala-D-glu-meso-2,6-diaminopimeloyl-D-ala-D-ala → ADP + H+ + phosphate + Undecaprenyl-diphospho-N-acetylmuramoyl-(N-acetylglucosamine)-L-alanyl-D-glutaminyl-meso-2,6-diaminopimeloyl-D-alanyl-D-alanine  (cytosol)
   Genes: 864566.3.peg.1593

16. Peptidoglycan subunit synthesis
   Peptidoglycan polymer (n-1 subunits) + H+ + Undecaprenyl-diphospho-N-acetylmuramoyl-(N-acetylglucosamine)-L-ala-D-glu-meso-2,6-diaminopimeloyl-D-ala-D-ala → Peptidoglycan polymer (n subunits) + CO2 + Undecaprenyl diphosphate  (cytosol)
   Genes: 864566.3.peg.1436

17. undecaprenyl-diphosphatase
   H2O + Undecaprenyl diphosphate → H+ + phosphate + Undecaprenyl phosphate  (cytosol)
   Genes: 864566.3.peg.1136

18. phospho-N-acetylmuramoyl-pentapeptide-transferase (gamma-glutamate), EC 2.7.8.13
   UDP-N-acetylmuramoyl-L-alanyl-gamma-D-glutamyl-L-lysyl-D-alanyl-D-alanine + Undecaprenyl phosphate → Undecaprenyl-diphospho-N-acetylmuramoyl-L-alanyl-gamma-D-glutamyl-L-lysyl-D-alanyl-D-alanine + UMP  (cytosol)
   Genes: 864566.3.peg.1362

19. UDP-N-acetylglucosamine-N-acetylmuramyl-(pentapeptide)pyrophosphoryl-undecaprenol N-acetylglucosamine transferase, EC 2.4.1.227
   Undecaprenyl-diphospho-N-acetylmuramoyl-L-alanyl-gamma-D-glutamyl-L-lysyl-D-alanyl-D-alanine + UDP-N-acetyl-alpha-D-glucosamine(2-) → H+ + Undecaprenyl-diphospho-N-acetylmuramoyl-(N-acetylglucosamine)-L-alanyl-gamma-D-glutamyl-L-lysyl-D-alanyl-D-alanine + UDP  (cytosol)
   Genes: 864566.3.peg.310

20. glutamine synthetase (uaaGgla), EC 6.3.1.2, 6.3.5.-
   ATP + Ammonium + Undecaprenyl-diphospho-N-acetylmuramoyl-(N-acetylglucosamine)-L-alanyl-gamma-D-glutamyl-L-lysyl-D-alanyl-D-alanine → ADP + H+ + phosphate + Undecaprenyl-diphospho-N-acetylmuramoyl-(N-acetylglucosamine)-L-alanyl-D-isoglutaminyl-L-lysyl-D-alanyl-D-alanine  (cytosol)
   Genes: 864566.3.peg.1593

21. Undecaprenyl diphosphate synthase, EC 2.5.1, 2.5.1.31, 2.5.1.
   Farnesyl diphosphate + 8 Isopentenyl diphosphate → 8 Diphosphate + Undecaprenyl diphosphate  (cytosol)

22. URFGTT, EC 2.1.1.163, 2.1.1.201
   2-Octaprenyl-6-methoxy-1,4-benzoquinone + S-Adenosyl-L-methionine → 2-Octaprenyl-3-methyl-6-methoxy-1,4-benzoquinone + S-Adenosyl-L-homocysteine + H+  (cytosol)
   Genes: 864566.3.peg.1252

Genes: 864566.3.peg.528, 864566.3.peg.1593, 864566.3.peg.1259, 864566.3.peg.1287, 864566.3.peg.1362, 864566.3.peg.1436, 864566.3.peg.1289, 864566.3.peg.1648, 864566.3.peg.1111, 864566.3.peg.826, 864566.3.peg.310, 864566.3.peg.1361, 864566.3.peg.288, 864566.3.peg.996, 864566.3.peg.1136, 864566.3.peg.556, 864566.3.peg.1252